One subsystem of SRR22360838_bin.1 (ParkinsonLab/Chicken_microbiome), a genome-scale metabolic model of an organism or community that the file does not name: 7 reactions and 4 genes.

1. ATP:4-(Cytidine 5'-diphospho)-2-C-methyl-D-erythritol 2-phosphotransferase, EC 2.7.1.148
   ATP + 4--cytidine5-diphospho-2-C-methyl-D-erythritol => ADP + H+ + 2-phospho-4--cytidine5-diphospho-2-C-methyl-D-erythritol  (cytosol)
   Genes: k141_19001_10448_9600

2. 1-Deoxy-D-xylulose-5-phosphate pyruvate-lyase (carboxylating), EC 2.2.1.7, 4.1.3.37
   H+ + Pyruvate + Glyceraldehyde3-phosphate => CO2 + 1-deoxy-D-xylulose5-phosphate  (cytosol)
   Genes: k141_20485_927_2732

3. 1-Deoxy-D-xylulose-5-phosphate isomeroreductase, EC 1.1.1.267
   NADP + 2-C-methyl-D-erythritol4-phosphate <=> H+ + NADPH + 1-deoxy-D-xylulose5-phosphate  (cytosol)
   Genes: k141_20485_2761_3897

4. isopentenyl-diphosphate:NAD(P)+ oxidoreductase, EC 1.17.7.4, 1.17.1.2
   H+ + NADPH + 1-Hydroxy-2-methyl-2-butenyl 4-diphosphate => H2O + NADP + Isopentenyldiphosphate  (cytosol)
   Genes: k141_10268_1818_1

5. dimethyallyl diphosphate:NADP+ oxidoreductase, EC 1.17.7.4, 1.17.1.2
   H+ + NADPH + 1-Hydroxy-2-methyl-2-butenyl 4-diphosphate => H2O + NADP + DMAPP  (cytosol)
   Genes: k141_10268_1818_1

6. 1-hydroxy-2-methyl-2-(E)-butenyl 4-diphosphate reductase (dmpp), EC 1.17.7.4, 1.17.1.2
   H2O + NAD + DMAPP => H+ + NADH + 1-Hydroxy-2-methyl-2-butenyl 4-diphosphate  (cytosol)
   Genes: k141_10268_1818_1

7. isopentenyl-diphosphate:NAD+ oxidoreductase, EC 1.17.7.4, 1.17.1.2
   H+ + NADH + 1-Hydroxy-2-methyl-2-butenyl 4-diphosphate => H2O + NAD + Isopentenyldiphosphate  (cytosol)
   Genes: k141_10268_1818_1

Subsystem: methylerythritol phosphate pathway I